A KEGG organism pathway
Organism: Brachybacterium ginsengisoli (Prokaryotes > Bacteria > Actinomycetota > Brachybacterium) (part 6 of 6)
The steps and any description are KEGG's general ones. This genome's genes are matched to them by orthology.

Further reactions
  Creatinine <=> N-Methylhydantoin. Creatinine + H2O <=> N-Methylhydantoin + Ammonia (R02922, EC 3.5.4.21). Catalysed by cytosine/creatinine deaminase: CFK41_16695.
  Galactitol <=> Galactitol 1-phosphate. Galactitol + Protein N(pi)-phospho-L-histidine <=> Galactitol 1-phosphate + Protein histidine (R05570, EC 2.7.1.200). Catalysed by galactitol PTS system EIIA component: CFK41_15250, CFK41_15325; galactitol PTS system EIIB component: CFK41_12305, CFK41_15260; galactitol PTS system EIIC component: CFK41_15255.
  D-Galactose <=> D-Tagatose (R13545, EC 5.3.1.4). Catalysed by L-arabinose isomerase: CFK41_01565.
  UDP-L-arabinose <=> UDP-L-arabinofuranose (R09009, EC 5.4.99.9). Catalysed by UDP-galactopyranose mutase: glf.
  Arabinan <=> L-Arabinose. Arabinan + H2O <=> Arabinan + L-Arabinose (R01762, EC 3.2.1.55). Catalysed by alpha-L-arabinofuranosidase: CFK41_01670, CFK41_01675, CFK41_14655.
  Lactose <=> alpha-D-Glucose + D-Galactose. Lactose + H2O <=> alpha-D-Glucose + D-Galactose (R01678, EC 3.2.1.23). Catalysed by beta-galactosidase: CFK41_03230, CFK41_16505.
  Raffinose <=> Sucrose. Raffinose + H2O <=> D-Galactose + Sucrose (R01103, EC 3.2.1.22). Catalysed by alpha-galactosidase: CFK41_14765; alpha-galactosidase: CFK41_01555, CFK41_13195.
  Melibiose <=> D-Glucose. Melibiose + H2O <=> D-Galactose + D-Glucose (R01101, EC 3.2.1.22). Catalysed by alpha-galactosidase: CFK41_14765; alpha-galactosidase: CFK41_01555, CFK41_13195.
  D-Gal alpha 1->6D-Gal alpha 1->6D-Glucose <=> D-Galactose. D-Gal alpha 1->6D-Gal alpha 1->6D-Glucose + H2O <=> D-Galactose + Melibiose (R05549, EC 3.2.1.22). Catalysed by alpha-galactosidase: CFK41_14765; alpha-galactosidase: CFK41_01555, CFK41_13195.
  Raffinose <=> Stachyose. Stachyose + H2O <=> Raffinose + D-Galactose (R03634, EC 3.2.1.22). Catalysed by alpha-galactosidase: CFK41_14765; alpha-galactosidase: CFK41_01555, CFK41_13195.
  sn-Glycerol 3-phosphate <=> Glycerol. sn-Glycerol 3-phosphate + H2O <=> Glycerol + Orthophosphate (R00841, EC 3.1.3.21). Catalysed by glycerol-1-phosphatase: CFK41_10125.
  sn-Glycerol 3-phosphate <=> Glycerone phosphate. sn-Glycerol 3-phosphate + NAD+ <=> Glycerone phosphate + NADH + H+ (R00842, EC 1.1.1.94). Catalysed by glycerol-3-phosphate dehydrogenase (NAD(P)+): CFK41_07380.
  sn-Glycerol 3-phosphate <=> Glycerone phosphate. sn-Glycerol 3-phosphate + NADP+ <=> Glycerone phosphate + NADPH + H+ (R00844, EC 1.1.1.94). Catalysed by glycerol-3-phosphate dehydrogenase (NAD(P)+): CFK41_07380.
  sn-Glycerol 3-phosphate <=> Glycerol. ATP + Glycerol <=> ADP + sn-Glycerol 3-phosphate (R00847, EC 2.7.1.30). Catalysed by glycerol kinase: glpK (CFK41_01145).
  sn-Glycerol 3-phosphate <=> Glycerone phosphate. sn-Glycerol 3-phosphate + FAD <=> Glycerone phosphate + FADH2 (R00848, EC 1.1.5.3). Catalysed by glycerol-3-phosphate dehydrogenase: CFK41_01135.
  Acylglycerone phosphate <=> O-Alkylglycerone phosphate. Acylglycerone phosphate + Long-chain alcohol <=> O-Alkylglycerone phosphate + Long-chain acid anion (R04311, EC 2.5.1.26). Catalysed by alkyldihydroxyacetonephosphate synthase: CFK41_02915.
  1,2-Diacyl-sn-glycerol <=> Phosphatidate. ATP + 1,2-Diacyl-sn-glycerol <=> ADP + Phosphatidate (R02240, EC 2.7.1.107). Catalysed by diacylglycerol kinase (ATP): CFK41_08740, CFK41_13480.
  1,2-Diacyl-sn-glycerol <=> 1,2-Diacyl-3-alpha-D-glucosyl-sn-glycerol. UDP-glucose + 1,2-Diacyl-sn-glycerol <=> UDP + 1,2-Diacyl-3-alpha-D-glucosyl-sn-glycerol (R10850, EC 2.4.1.337). Catalysed by 1,2-diacylglycerol 3-alpha-glucosyltransferase: CFK41_10835.
  1,2-Diacyl-3-alpha-D-glucosyl-sn-glycerol <=> alpha-Kojibiosyldiacylglycerol. UDP-glucose + 1,2-Diacyl-3-alpha-D-glucosyl-sn-glycerol <=> UDP + alpha-Kojibiosyldiacylglycerol (R05164, EC 2.4.1.208). Catalysed by 1,2-diacylglycerol-3-alpha-glucose alpha-1,2-glucosyltransferase: CFK41_10845.
  N-Acetyl-D-glucosamine 6-phosphate <=> D-Glucosamine 6-phosphate. N-Acetyl-D-glucosamine 6-phosphate + H2O <=> D-Glucosamine 6-phosphate + Acetate (R02059, EC 3.5.1.25). Catalysed by N-acetylglucosamine-6-phosphate deacetylase: CFK41_07080.
  N-Acetyl-D-glucosamine 6-phosphate <=> N-Acetyl-D-mannosamine 6-phosphate (R02087, EC 5.1.3.9). Catalysed by N-acylglucosamine-6-phosphate 2-epimerase: CFK41_12795.
  N-Acetyl-D-glucosamine 6-phosphate <=> N-Acetylmuramic acid 6-phosphate. (R)-Lactate + N-Acetyl-D-glucosamine 6-phosphate <=> N-Acetylmuramic acid 6-phosphate + H2O (R08555, EC 4.2.1.126). Catalysed by N-acetylmuramic acid 6-phosphate etherase: CFK41_03745.
  Lactosylceramide <=> Globotriaosylceramide. H2O + Globotriaosylceramide <=> D-Galactose + Lactosylceramide (R05961, EC 3.2.1.22). Catalysed by alpha-galactosidase: CFK41_14765; alpha-galactosidase: CFK41_01555, CFK41_13195.
  Globotriaosylceramide <=> Globoside. H2O + Globoside <=> N-Acetyl-D-galactosamine + Globotriaosylceramide (R05963, EC 3.2.1.52). Catalysed by hexosaminidase: CFK41_03360, CFK41_05745.
  GM3 <=> GM2. GM2 + H2O <=> GM3 + N-Acetyl-D-galactosamine (R06004, EC 3.2.1.52). Catalysed by hexosaminidase: CFK41_03360, CFK41_05745.
  Pectate <=> 4-(4-Deoxy-alpha-D-gluc-4-enuronosyl)-D-galacturonate. Pectate <=> 4-(4-Deoxy-alpha-D-gluc-4-enuronosyl)-D-galacturonate + Pectate (R02361, EC 4.2.2.2). Catalysed by pectate lyase: CFK41_01765.
  CDP-diacylglycerol <=> Phosphatidylglycerophosphate. CDP-diacylglycerol + sn-Glycerol 3-phosphate <=> CMP + Phosphatidylglycerophosphate (R01801, EC 2.7.8.5). Catalysed by CDP-diacylglycerol---glycerol-3-phosphate 3-phosphatidyltransferase: pgsA (CFK41_11655).
  CDP-diacylglycerol + Phosphatidylglycerol <=> Cardiolipin. Phosphatidylglycerol + CDP-diacylglycerol <=> Cardiolipin + CMP (R02030, EC 2.7.8.41). Catalysed by cardiolipin synthase (CMP-forming): CFK41_11360.
  Cardiolipin <=> Phosphatidylglycerol. 2 Phosphatidylglycerol <=> Cardiolipin + Glycerol (R07390, EC 2.7.8.-). Catalysed by cardiolipin synthase A/B: cls (CFK41_12870).
  D-Glucose 6-phosphate <=> D-Glucose. ATP + D-Glucose <=> ADP + D-Glucose 6-phosphate (R00299, EC 2.7.1.2). Catalysed by glucokinase: CFK41_09820, CFK41_12790.
  D-Glucose 6-phosphate <=> D-Fructose 6-phosphate (R00771, EC 5.3.1.9). Catalysed by glucose-6-phosphate isomerase: CFK41_11395.
  D-Ornithine <=> D-Arginine. D-Arginine + H2O <=> D-Ornithine + Urea (R02458, EC 3.5.3.10). Catalysed by guanidinobutyrase / D-arginase: speB (CFK41_13875).
  Lactosylceramide <=> Glucosylceramide. Lactosylceramide + H2O <=> Glucosylceramide + D-Galactose (R03355, EC 3.2.1.23). Catalysed by beta-galactosidase: CFK41_03230, CFK41_16505.
  Lactosylceramide sulfate <=> Gangliotriaosylceramide-II3 sulfate. Gangliotriaosylceramide-II3 sulfate + H2O <=> Lactosylceramide sulfate + N-Acetyl-D-galactosamine (R12963, EC 3.2.1.52). Catalysed by hexosaminidase: CFK41_03360, CFK41_05745.
  Glutathione <=> Cys-Gly. Glutathione + H2O <=> Cys-Gly + L-Glutamate (R00494, EC 3.4.19.13). Catalysed by gamma-glutamyltranspeptidase / glutathione hydrolase: CFK41_16565.
  Cys-Gly <=> Glycine + L-Cysteine. Cys-Gly + H2O <=> L-Cysteine + Glycine (R00899, EC 3.4.11.1, 3.4.11.2). Catalysed by leucyl aminopeptidase: CFK41_08535; aminopeptidase N: pepN (CFK41_11135).
  Glutathione <=> (5-L-Glutamyl)-L-amino acid. Glutathione + L-Amino acid <=> Cys-Gly + (5-L-Glutamyl)-L-amino acid (R01262, EC 2.3.2.2). Catalysed by gamma-glutamyltranspeptidase / glutathione hydrolase: CFK41_16565.
  R-S-Glutathione <=> R-S-Cysteinylglycine. R-S-Glutathione + H2O <=> R-S-Cysteinylglycine + L-Glutamate (R03916, EC 2.3.2.2). Catalysed by gamma-glutamyltranspeptidase / glutathione hydrolase: CFK41_16565.
  R-S-Cysteinylglycine <=> S-Substituted L-cysteine. R-S-Cysteinylglycine + H2O <=> S-Substituted L-cysteine + Glycine (R04951, EC 3.4.11.1, 3.4.11.2). Catalysed by leucyl aminopeptidase: CFK41_08535; aminopeptidase N: pepN.
  Glutathione disulfide <=> Glutathione. Hydrogen peroxide + 2 Glutathione <=> Glutathione disulfide + 2 H2O (R00274, EC 1.11.1.9). Catalysed by glutathione peroxidase: CFK41_00865, CFK41_13830.
  L-Fucose <=> L-Fucono-1,5-lactone. L-Fucose + NAD+ <=> L-Fucono-1,5-lactone + NADH + H+ (R08926, EC 1.1.1.122). Catalysed by D-threo-aldose 1-dehydrogenase: CFK41_17000.
  L-Fucono-1,5-lactone <=> L-Fuconate. L-Fucono-1,5-lactone + H2O <=> L-Fuconate (R10689, EC 3.1.1.120). Catalysed by L-fucono-1,5-lactonase: CFK41_16995.
  Nitroalkane <=> Nitrite. Ethylnitronate + Oxygen + Reduced FMN <=> Acetaldehyde + Nitrite + FMN + H2O (R00025, EC 1.13.12.16). Catalysed by nitronate monooxygenase: CFK41_07585.
  Peptide <=> L-Proline. Peptide + H2O <=> L-Proline + Peptide (R00135, EC 3.4.11.5). Catalysed by proline iminopeptidase: CFK41_00665, CFK41_11070.
  4-Hydroxy-2-oxoglutarate <=> Glyoxylate. 4-Hydroxy-2-oxoglutarate <=> Pyruvate + Glyoxylate (R00470, EC 4.1.3.42). Catalysed by 2-dehydro-3-deoxyphosphogluconate aldolase / (4S)-4-hydroxy-2-oxoglutarate aldolase: CFK41_14580, CFK41_16545.
  L-Asparagine <=> L-Aspartate. L-Asparagine + H2O <=> L-Aspartate + Ammonia (R00485, EC 3.5.1.1). Catalysed by L-asparaginase: CFK41_15465.
  Formamide <=> Ammonia. Formamide + H2O <=> Formate + Ammonia (R00524, EC 3.5.1.49). Catalysed by formamidase: CFK41_10885.
  L-Asparagine <=> L-Aspartate. ATP + L-Aspartate + L-Glutamine + H2O <=> AMP + Diphosphate + L-Asparagine + L-Glutamate (R00578, EC 6.3.5.4). Catalysed by asparagine synthase (glutamine-hydrolysing): asnB (CFK41_11675).
  ITP <=> IMP. ITP + H2O <=> IMP + Diphosphate (R00720, EC 3.6.1.66). Catalysed by XTP/dITP diphosphohydrolase: rdgB.
  ITP <=> IDP. ATP + IDP <=> ADP + ITP (R00722, EC 2.7.4.6). Catalysed by nucleoside-diphosphate kinase: CFK41_11970.
  Ethanol <=> Acetaldehyde. Ethanol + NADP+ <=> Acetaldehyde + NADPH + H+ (R00746, EC 1.1.1.2). Catalysed by alcohol dehydrogenase (NADP+): CFK41_00545, CFK41_07400.
  Dolichyl phosphate D-mannose <=> GDP-mannose + Dolichyl phosphate. GDP-mannose + Dolichyl phosphate <=> GDP + Dolichyl phosphate D-mannose (R01009, EC 2.4.1.83). Catalysed by dolichol-phosphate mannosyltransferase: CFK41_08760.
  D-Ribose <=> D-Ribose 5-phosphate. ATP + D-Ribose <=> ADP + D-Ribose 5-phosphate (R01051, EC 2.7.1.15). Catalysed by ribokinase: rbsK (CFK41_04745), CFK41_14725.
  O-Acetyl-L-homoserine <=> L-Homocysteine. O-Acetyl-L-homoserine + Hydrogen sulfide <=> L-Homocysteine + Acetate (R01287, EC 2.5.1.49). Catalysed by O-acetylhomoserine (thiol)-lyase: CFK41_03090, CFK41_03755, CFK41_07970.
  5-Methylcytosine <=> Thymine. 5-Methylcytosine + H2O <=> Thymine + Ammonia (R01411, EC 3.5.4.1). Catalysed by cytosine/creatinine deaminase: CFK41_16695.
  1,4-beta-D-Xylan <=> D-Xylose. D-Xylose + 1,4-beta-D-Xylan <=> 1,4-beta-D-Xylan + H2O (R01433, EC 3.2.1.37). Catalysed by xylan 1,4-beta-xylosidase: CFK41_14190.
  D-Xylose <=> D-Xylulose (R01432, EC 5.3.1.5). Catalysed by xylose isomerase: CFK41_16375.
  D-Xylose <=> Xylitol. Xylitol + Oxygen <=> D-Xylose + Hydrogen peroxide (R07152, EC 1.1.3.41). Catalysed by alditol oxidase: CFK41_01560.
  Deoxycytidine <=> dCMP. dCMP + H2O <=> Deoxycytidine + Orthophosphate (R01664, EC 3.1.3.5). Catalysed by 5'-nucleotidase: CFK41_02750, CFK41_02755; 5'-nucleotidase: CFK41_09335.
  Pyridoxal <=> Pyridoxamine. Pyridoxamine + H2O + Oxygen <=> Pyridoxal + Ammonia + Hydrogen peroxide (R01710, EC 1.4.3.5). Catalysed by pyridoxamine 5'-phosphate oxidase: pdxH, CFK41_05225.
  Pyridoxal <=> Pyridoxine. Pyridoxine + Oxygen <=> Pyridoxal + Hydrogen peroxide (R01711, EC 1.4.3.5). Catalysed by pyridoxamine 5'-phosphate oxidase: pdxH, CFK41_05225.
  (R)-S-Lactoylglutathione <=> (R)-Lactate. (R)-S-Lactoylglutathione + H2O <=> Glutathione + (R)-Lactate (R01736, EC 3.1.2.6). Catalysed by hydroxyacylglutathione hydrolase: CFK41_02330.
  O-Acetyl-L-homoserine <=> L-Homoserine. Acetyl-CoA + L-Homoserine <=> CoA + O-Acetyl-L-homoserine (R01776, EC 2.3.1.31). Catalysed by homoserine O-acetyltransferase/O-succinyltransferase: CFK41_09775.
  O-Acetyl-L-homoserine <=> L-Homocysteine. O-Acetyl-L-homoserine + Thiosulfate + Thioredoxin + H+ <=> L-Homocysteine + Sulfite + Thioredoxin disulfide + Acetate (R02026). Catalysed by O-acetylhomoserine (thiol)-lyase: CFK41_03090, CFK41_03755, CFK41_07970.
  Imidazole-4-acetaldehyde <=> Imidazole-4-acetate. Imidazole-4-acetaldehyde + NAD+ + H2O <=> Imidazole-4-acetate + NADH + H+ (R04065, EC 1.2.1.3). Catalysed by aldehyde dehydrogenase (NAD+): CFK41_15905.
  Mannitol <=> D-Mannitol 1-phosphate. D-Mannitol 1-phosphate + H2O <=> Mannitol + Orthophosphate (R02167, EC 3.1.3.22). Catalysed by mannitol-1-/sugar-/sorbitol-6-phosphatase: CFK41_11680.
  D-Mannitol 1-phosphate <=> D-Fructose 6-phosphate. D-Mannitol 1-phosphate + NAD+ <=> D-Fructose 6-phosphate + NADH + H+ (R00758, EC 1.1.1.17). Catalysed by mannitol-1-phosphate 5-dehydrogenase: CFK41_13430.
  Nicotinamide-beta-riboside <=> Nicotinamide. Nicotinamide-beta-riboside + Orthophosphate <=> Nicotinamide + alpha-D-Ribose 1-phosphate (R02294, EC 2.4.2.1). Catalysed by purine-nucleoside phosphorylase: CFK41_06085; purine-nucleoside phosphorylase: deoD.
  Nicotinamide-beta-riboside <=> Nicotinamide D-ribonucleotide. Nicotinamide D-ribonucleotide + H2O <=> Nicotinamide-beta-riboside + Orthophosphate (R02323, EC 3.1.3.5). Catalysed by 5'-nucleotidase: CFK41_02750, CFK41_02755; 5'-nucleotidase: CFK41_09335.
  Nicotinamide D-ribonucleotide <=> NAD+. NAD+ + H2O <=> AMP + Nicotinamide D-ribonucleotide (R00103, EC 3.6.1.22). Catalysed by NAD+ diphosphatase: CFK41_11220.
  Nicotinamide D-ribonucleotide <=> NAD+. ATP + Nicotinamide D-ribonucleotide <=> Diphosphate + NAD+ (R00137, EC 2.7.7.18). Catalysed by nicotinate-nucleotide adenylyltransferase: CFK41_07550.
  Nicotinamide D-ribonucleotide <=> Nicotinate D-ribonucleotide. Nicotinamide D-ribonucleotide + H2O <=> Nicotinate D-ribonucleotide + Ammonia (R02322, EC 3.5.1.42). Catalysed by nicotinamide-nucleotide amidase: CFK41_11650.
  L-Rhamnose <=> L-Rhamnulose (R02437, EC 5.3.1.14). Catalysed by L-rhamnose isomerase / sugar isomerase: rhaI (CFK41_01390).
  L-Rhamnulose <=> L-Rhamnulose 1-phosphate. ATP + L-Rhamnulose <=> ADP + L-Rhamnulose 1-phosphate (R03014, EC 2.7.1.5). Catalysed by rhamnulokinase: CFK41_01380.
  L-Rhamnonate <=> 2-Dehydro-3-deoxy-L-rhamnonate. L-Rhamnonate <=> 2-Dehydro-3-deoxy-L-rhamnonate + H2O (R03774, EC 4.2.1.90). Catalysed by L-rhamnonate dehydratase: CFK41_17060.
  Deoxycytidine <=> Deoxyuridine. Deoxycytidine + H2O <=> Deoxyuridine + Ammonia (R02485, EC 3.5.4.5). Catalysed by cytidine deaminase: CFK41_01880, CFK41_06040.
  Deoxyuridine <=> dUMP. ATP + Deoxyuridine <=> ADP + dUMP (R02099, EC 2.7.1.21). Catalysed by thymidine kinase: CFK41_05470, CFK41_08025.
  Deoxyuridine <=> dUMP. dUMP + H2O <=> Deoxyuridine + Orthophosphate (R02102, EC 3.1.3.5). Catalysed by 5'-nucleotidase: CFK41_02750, CFK41_02755; 5'-nucleotidase: CFK41_09335.
  Deoxyuridine <=> Uracil. Deoxyuridine + Orthophosphate <=> Uracil + 2-Deoxy-D-ribose 1-phosphate (R02484, EC 2.4.2.4, 2.4.2.1). Catalysed by thymidine phosphorylase: CFK41_06045; purine-nucleoside phosphorylase: CFK41_06085; purine-nucleoside phosphorylase: deoD.
  Mannitol <=> D-Mannitol 1-phosphate. Protein N(pi)-phospho-L-histidine + Mannitol <=> Protein histidine + D-Mannitol 1-phosphate (R02704, EC 2.7.1.197). Catalysed by mannitol PTS system EIICBA or EIICB component: CFK41_13425.
  beta-D-Fructose 6-phosphate <=> alpha-D-Glucose 6-phosphate. alpha-D-Glucose 6-phosphate <=> beta-D-Fructose 6-phosphate (R02740, EC 5.3.1.9). Catalysed by glucose-6-phosphate isomerase: CFK41_11395.
  2-Deoxy-D-ribose 5-phosphate <=> D-Glyceraldehyde 3-phosphate. 2-Deoxy-D-ribose 5-phosphate <=> D-Glyceraldehyde 3-phosphate + Acetaldehyde (R01066, EC 4.1.2.4). Catalysed by deoxyribose-phosphate aldolase: deoC (CFK41_04760), CFK41_06070.
  2-Deoxy-D-ribose 5-phosphate <=> Deoxyribose. 2-Deoxy-D-ribose 5-phosphate + ADP <=> Deoxyribose + ATP (R02750, EC 2.7.1.15, 2.7.1.229). Catalysed by ribokinase: rbsK, CFK41_14725.
  3-Oxoacyl-[acyl-carrier protein] <=> (3R)-3-Hydroxyacyl-[acyl-carrier protein]. (3R)-3-Hydroxyacyl-[acyl-carrier protein] + NADP+ <=> 3-Oxoacyl-[acyl-carrier protein] + NADPH + H+ (R02767, EC 1.1.1.100). Catalysed by 3-oxoacyl-[acyl-carrier protein] reductase: CFK41_00725, CFK41_03320, CFK41_04790, CFK41_06655, CFK41_08795, CFK41_14125, CFK41_14530, CFK41_17120.
  UDP-N-acetylmuramoyl-L-alanine <=> UDP-N-acetylmuramoyl-L-alanyl-D-glutamate. ATP + UDP-N-acetylmuramoyl-L-alanine + D-Glutamate <=> ADP + Orthophosphate + UDP-N-acetylmuramoyl-L-alanyl-D-glutamate (R02783, EC 6.3.2.9). Catalysed by UDP-N-acetylmuramoylalanine--D-glutamate ligase: CFK41_11500.
  UDP-N-acetylmuramoyl-L-alanyl-gamma-D-glutamyl-L-lysine <=> UDPMurNAc(oyl-L-Ala-D-gamma-Glu-L-Lys-D-Ala-D-Ala). ATP + UDP-N-acetylmuramoyl-L-alanyl-gamma-D-glutamyl-L-lysine + D-Alanyl-D-alanine <=> ADP + Orthophosphate + UDPMurNAc(oyl-L-Ala-D-gamma-Glu-L-Lys-D-Ala-D-Ala) (R04573, EC 6.3.2.10). Catalysed by UDP-N-acetylmuramoyl-tripeptide--D-alanyl-D-alanine ligase: CFK41_11510.
  UDPMurNAc(oyl-L-Ala-D-gamma-Glu-L-Lys-D-Ala-D-Ala) <=> MurAc(oyl-L-Ala-D-gamma-Glu-L-Lys-D-Ala-D-Ala)-diphospho-undecaprenol. UDPMurNAc(oyl-L-Ala-D-gamma-Glu-L-Lys-D-Ala-D-Ala) + di-trans,poly-cis-Undecaprenyl phosphate <=> UMP + MurAc(oyl-L-Ala-D-gamma-Glu-L-Lys-D-Ala-D-Ala)-diphospho-undecaprenol (R05629, EC 2.7.8.13). Catalysed by phospho-N-acetylmuramoyl-pentapeptide-transferase: CFK41_03860, CFK41_11505.
  MurAc(oyl-L-Ala-D-gamma-Glu-L-Lys-D-Ala-D-Ala)-diphospho-undecaprenol <=> Undecaprenyl-diphospho-N-acetylmuramoyl-(N-acetylglucosamine)-L-alanyl-gamma-D-glutamyl-L-lysyl-D-alanyl-D-alanine. MurAc(oyl-L-Ala-D-gamma-Glu-L-Lys-D-Ala-D-Ala)-diphospho-undecaprenol + UDP-N-acetyl-alpha-D-glucosamine <=> Undecaprenyl-diphospho-N-acetylmuramoyl-(N-acetylglucosamine)-L-alanyl-gamma-D-glutamyl-L-lysyl-D-alanyl-D-alanine + UDP (R05662, EC 2.4.1.227). Catalysed by UDP-N-acetylglucosamine--N-acetylmuramyl-(pentapeptide) pyrophosphoryl-undecaprenol N-acetylglucosamine transferase: murG.
  XTP <=> Xanthosine 5'-phosphate. XTP + H2O <=> Xanthosine 5'-phosphate + Diphosphate (R02720, EC 3.6.1.66). Catalysed by XTP/dITP diphosphohydrolase: rdgB.
  Pantetheine <=> Pantetheine 4'-phosphate. ATP + Pantetheine <=> ADP + Pantetheine 4'-phosphate (R02971, EC 2.7.1.33). Catalysed by type I pantothenate kinase: CFK41_04905.
  UDP-N-acetylmuramoyl-L-alanine <=> UDP-N-acetylmuramate. ATP + UDP-N-acetylmuramate + L-Alanine <=> ADP + Orthophosphate + UDP-N-acetylmuramoyl-L-alanine (R03193, EC 6.3.2.8). Catalysed by UDP-N-acetylmuramate--alanine ligase: murC (CFK41_11485).
  4-Trimethylammoniobutanal <=> 4-Trimethylammoniobutanoate. 4-Trimethylammoniobutanal + NAD+ + H2O <=> 4-Trimethylammoniobutanoate + NADH + H+ (R03283, EC 1.2.1.3). Catalysed by aldehyde dehydrogenase (NAD+): CFK41_15905.
  2-Carboxy-2,5-dihydro-5-oxofuran-2-acetate <=> 2-Oxo-2,3-dihydrofuran-5-acetate. 2-Carboxy-2,5-dihydro-5-oxofuran-2-acetate <=> 2-Oxo-2,3-dihydrofuran-5-acetate + CO2 (R03470, EC 4.1.1.44). Catalysed by 4-carboxymuconolactone decarboxylase: CFK41_07480.
  Carbamate <=> Carbamoyl phosphate. ATP + Carbamate <=> ADP + Carbamoyl phosphate (R01395, EC 6.3.5.5). Catalysed by carbamoyl-phosphate synthase large subunit: carB; carbamoyl-phosphate synthase small subunit: CFK41_09525.
  D-Allose 6-phosphate <=> D-Allulose 6-phosphate (R09030, EC 5.3.1.6). Catalysed by ribose 5-phosphate isomerase B: CFK41_11080, CFK41_17155.
  Hydrogen selenide <=> Selenophosphoric acid. ATP + Hydrogen selenide + H2O <=> AMP + Selenophosphoric acid + Orthophosphate (R03595, EC 2.7.9.3). Catalysed by selenide, water dikinase: selD (CFK41_12105).
  Selenophosphoric acid <=> L-Selenocysteinyl-tRNA(Sec). L-Seryl-tRNA(Sec) + Selenophosphoric acid <=> L-Selenocysteinyl-tRNA(Sec) + Orthophosphate (R08219, EC 2.9.1.1). Catalysed by L-seryl-tRNA(Ser) seleniumtransferase: CFK41_12095.
  2-Dehydro-3-deoxy-L-fuconate <=> L-Fuconate. L-Fuconate <=> 2-Dehydro-3-deoxy-L-fuconate + H2O (R03688, EC 4.2.1.68). Catalysed by L-fuconate dehydratase: CFK41_17010.
  Phylloquinone <=> Phylloquinol. Phylloquinone + NADH + H+ <=> Phylloquinol + NAD+ (R03816, EC 1.6.5.2). Catalysed by NAD(P)H dehydrogenase (quinone): CFK41_14990; NAD(P)H dehydrogenase (quinone): CFK41_01095.
  Glutaminyl-tRNA <=> L-Glutamyl-tRNA(Gln). Glutaminyl-tRNA + L-Glutamate + Orthophosphate + ADP <=> L-Glutamyl-tRNA(Gln) + L-Glutamine + ATP + H2O (R03905, EC 6.3.5.7). Catalysed by aspartyl-tRNA(Asn)/glutamyl-tRNA(Gln) amidotransferase subunit A: CFK41_07205; aspartyl-tRNA(Asn)/glutamyl-tRNA(Gln) amidotransferase subunit B: CFK41_07210; aspartyl-tRNA(Asn)/glutamyl-tRNA(Gln) amidotransferase subunit C: CFK41_07200.
  Globoside <=> alpha-D-Galactosyl-(1->4)-beta-D-galactosyl-(1->4)-beta-D-glucosyl-(1<->1)-ceramide. alpha-D-Galactosyl-(1->4)-beta-D-galactosyl-(1->4)-beta-D-glucosyl-(1<->1)-ceramide + N-Acetyl-D-galactosamine <=> Globoside + H2O (R04184, EC 3.2.1.52). Catalysed by hexosaminidase: CFK41_03360, CFK41_05745.
  alpha-D-Galactosyl-(1->4)-beta-D-galactosyl-(1->4)-beta-D-glucosyl-(1<->1)-ceramide <=> Lactosylceramide. alpha-D-Galactosyl-(1->4)-beta-D-galactosyl-(1->4)-beta-D-glucosyl-(1<->1)-ceramide + H2O <=> D-Galactose + Lactosylceramide (R03618, EC 3.2.1.22). Catalysed by alpha-galactosidase: CFK41_14765; alpha-galactosidase: CFK41_01555, CFK41_13195.
  N-Acetyl-D-galactosaminyl-(N-acetylneuraminyl)-D-galactosyl-D-glucosylceramide <=> GM3. N-Acetyl-D-galactosaminyl-(N-acetylneuraminyl)-D-galactosyl-D-glucosylceramide + H2O <=> GM3 + N-Acetyl-D-galactosamine (R04586, EC 3.2.1.52). Catalysed by hexosaminidase: CFK41_03360, CFK41_05745.
  GM3 <=> Lactosylceramide. Lactosylceramide + N-Acetylneuraminate <=> GM3 + H2O (R03491, EC 3.2.1.18). Catalysed by sialidase-1: CFK41_12805, CFK41_12810.
  Phenylpropanoate <=> cis-3-(Carboxy-ethyl)-3,5-cyclo-hexadiene-1,2-diol. Phenylpropanoate + Oxygen + NADH + H+ <=> cis-3-(Carboxy-ethyl)-3,5-cyclo-hexadiene-1,2-diol + NAD+ (R06782, EC 1.14.12.19). Catalysed by 3-phenylpropionate/trans-cinnamate dioxygenase ferredoxin reductase component: CFK41_15380; 3-phenylpropionate/trans-cinnamate dioxygenase ferredoxin component: CFK41_09585.
  5-Hydroxyindoleacetaldehyde <=> 5-Hydroxyindoleacetate. 5-Hydroxyindoleacetaldehyde + NAD+ + H2O <=> 5-Hydroxyindoleacetate + H+ + NADH (R04903, EC 1.2.1.3). Catalysed by aldehyde dehydrogenase (NAD+): CFK41_15905.
  Se-Methyl-L-selenocysteine <=> Methaneselenol. Se-Methyl-L-selenocysteine + H2O <=> Pyruvate + Ammonia + Methaneselenol (R09366, EC 4.4.1.1). Catalysed by cystathionine gamma-lyase: CFK41_15600.
  L-Selenocystathionine <=> Selenohomocysteine. L-Selenocystathionine + H2O <=> Selenohomocysteine + Ammonia + Pyruvate (R04941, EC 4.4.1.13). Catalysed by cysteine-S-conjugate beta-lyase: CFK41_12880.
  Selenohomocysteine <=> L-Selenomethionine. Selenohomocysteine + 5-Methyltetrahydropteroyltri-L-glutamate <=> L-Selenomethionine + Tetrahydropteroyltri-L-glutamate (R09365, EC 2.1.1.14). Catalysed by 5-methyltetrahydropteroyltriglutamate--homocysteine methyltransferase: CFK41_10735, CFK41_15795.
  L-Selenomethionine <=> Methaneselenol. L-Selenomethionine + H2O <=> Methaneselenol + Ammonia + 2-Oxobutanoate (R04770, EC 4.4.1.1). Catalysed by cystathionine gamma-lyase: CFK41_15600.
  L-Selenomethionine <=> Selenomethionyl-tRNA(Met). ATP + L-Selenomethionine + tRNA(Met) <=> AMP + Diphosphate + Selenomethionyl-tRNA(Met) (R04773, EC 6.1.1.10). Catalysed by methionyl-tRNA synthetase: CFK41_07990.
  GA2 <=> Lactosylceramide. GA2 + H2O <=> Lactosylceramide + N-Acetyl-D-galactosamine (R03492, EC 3.2.1.52). Catalysed by hexosaminidase: CFK41_03360, CFK41_05745.
  trans-3-Chloroacrylic acid <=> trans-3-Chloroallyl aldehyde. trans-3-Chloroallyl aldehyde + H2O <=> trans-3-Chloroacrylic acid + 2 H+ (R05237, EC 1.2.1.3). Catalysed by aldehyde dehydrogenase (NAD+): CFK41_15905.
  cis-3-Chloroacrylic acid <=> cis-3-Chloroallyl aldehyde. cis-3-Chloroallyl aldehyde + H2O <=> cis-3-Chloroacrylic acid + 2 H+ (R05238, EC 1.2.1.3). Catalysed by aldehyde dehydrogenase (NAD+): CFK41_15905.
  Chloroacetic acid <=> Chloroacetaldehyde. Chloroacetaldehyde + NAD+ + H2O <=> Chloroacetic acid + NADH + H+ (R05286, EC 1.2.1.3). Catalysed by aldehyde dehydrogenase (NAD+): CFK41_15905.
  cis-2-Chloro-4-carboxymethylenebut-2-en-1,4-olide <=> 2-Chloromaleylacetate. cis-2-Chloro-4-carboxymethylenebut-2-en-1,4-olide + H2O <=> 2-Chloromaleylacetate (R05511, EC 3.1.1.45). Catalysed by carboxymethylenebutenolidase: CFK41_04215.
  4-Chlorocatechol <=> 5-Chloro-2-hydroxymuconic semialdehyde. 4-Chlorocatechol + Oxygen <=> 5-Chloro-2-hydroxymuconic semialdehyde (R05406, EC 1.13.11.2). Catalysed by catechol 2,3-dioxygenase: CFK41_16215.
  D-Galactarate <=> 5-Dehydro-4-deoxy-D-glucarate. D-Galactarate <=> 5-Dehydro-4-deoxy-D-glucarate + H2O (R05608, EC 4.2.1.42). Catalysed by L-talarate/galactarate dehydratase: CFK41_08100.
  D-Sorbitol <=> Sorbitol 6-phosphate. Protein N(pi)-phospho-L-histidine + D-Sorbitol <=> Protein histidine + Sorbitol 6-phosphate (R05820, EC 2.7.1.198). Catalysed by glucitol/sorbitol PTS system EIIA component: CFK41_15290; glucitol/sorbitol PTS system EIIB component: CFK41_15295; glucitol/sorbitol PTS system EIIC component: CFK41_15300.
  (R)-Lipoate <=> Lipoyl-AMP. ATP + (R)-Lipoate <=> Diphosphate + Lipoyl-AMP (R07770, EC 6.3.1.20). Catalysed by lipoate---protein ligase: CFK41_12065.
  4-Fluoromuconolactone <=> 2-Maleylacetate. 4-Fluoromuconolactone + H2O <=> 2-Maleylacetate + Hydrofluoric acid (R08121, EC 3.1.1.45). Catalysed by carboxymethylenebutenolidase: CFK41_04215.
  N-Acetyl-D-galactosamine <=> N-Acetyl-alpha-D-galactosamine 1-phosphate. N-Acetyl-D-galactosamine + ATP <=> N-Acetyl-alpha-D-galactosamine 1-phosphate + ADP (R08967, EC 2.7.1.157). Catalysed by N-acetylgalactosamine kinase: CFK41_02270.
  1D-chiro-Inositol <=> 1-Keto-D-chiro-inositol. 1D-chiro-Inositol + NAD+ <=> 1-Keto-D-chiro-inositol + NADH + H+ (R09951, EC 1.1.1.369). Catalysed by myo-inositol 2-dehydrogenase / D-chiro-inositol 1-dehydrogenase: CFK41_16905, CFK41_17190.
  Linamarin <=> Acetone cyanohydrin. Linamarin + H2O <=> Acetone cyanohydrin + beta-D-Glucose (R10040, EC 3.2.1.21). Catalysed by beta-glucosidase: CFK41_05630, CFK41_06525, CFK41_14215, CFK41_16295, CFK41_16310.
  (S)-2-Aminobutanoate <=> 2-Oxobutanoate. (S)-2-Aminobutanoate + 2-Oxoglutarate <=> 2-Oxobutanoate + L-Glutamate (R10991, EC 2.6.1.42). Catalysed by branched-chain amino acid aminotransferase: CFK41_07260.
  (R)-Lipoate <=> Enzyme N6-(lipoyl)lysine. ATP + (R)-Lipoate + [Lipoyl-carrier protein]-L-lysine <=> Protein N6-(lipoyl)lysine + AMP + Diphosphate (R11143, EC 6.3.1.20). Catalysed by lipoate---protein ligase: CFK41_12065.
  (R)-Lipoate <=> Lipoylprotein. ATP + (R)-Lipoate + Glycine cleavage system H <=> Lipoylprotein + AMP + Diphosphate (R12433, EC 6.3.1.20). Catalysed by lipoate---protein ligase: CFK41_12065.
  Dihydrolipoate <=> Dihydrolipoyl-AMP. ATP + Dihydrolipoate <=> Dihydrolipoyl-AMP + Diphosphate (R12434). Catalysed by lipoate---protein ligase: CFK41_12065.
  Daidzin <=> Daidzein. Daidzin + H2O <=> Daidzein + beta-D-Glucose (R13051, EC 3.2.1.21). Catalysed by beta-glucosidase: CFK41_05630, CFK41_06525, CFK41_14215, CFK41_16295, CFK41_16310.
  Acyl-[acyl-carrier protein] + Malonyl-[acyl-carrier protein] <=> 3-Oxoacyl-[acyl-carrier protein] + CO2 + Acyl-carrier protein (R02768, EC 2.3.1.179). Catalysed by 3-oxoacyl-[acyl-carrier-protein] synthase II: CFK41_08375.

Other genes on the map
  atpB (CFK41_07035): ATP synthase F0 subunit A [K02108]
  CFK41_07045: F0F1 ATP synthase subunit B [K02109]
  atpE (CFK41_07040): ATP synthase F0 subunit C [K02110]
  CFK41_07055: F0F1 ATP synthase subunit alpha [K02111; EC 7.1.2.2, 7.2.2.1]
  atpD (CFK41_07065): F0F1 ATP synthase subunit beta [K02112; EC 7.1.2.2, 7.2.2.1]
  CFK41_07050: F0F1 ATP synthase subunit delta [K02113]
  CFK41_07070: hypothetical protein [K02114]
  CFK41_07060: F0F1 ATP synthase subunit gamma [K02115]
  ctaD (CFK41_09875): cytochrome c oxidase subunit I [K02274; EC 7.1.1.9]
  coxB (CFK41_09880): cytochrome c oxidase subunit II [K02275; EC 7.1.1.9]
  CFK41_09845: cytochrome B [K02276; EC 7.1.1.9]
  nagB (CFK41_10170): glucosamine-6-phosphate deaminase [K02564; EC 3.5.99.6]
  CFK41_11520: cell division protein FtsI [K03587; EC 3.4.16.4]
  CFK41_02745: 6-phosphogluconate dehydrogenase [K03885; EC 1.6.5.9]
  CFK41_10175: NADH dehydrogenase FAD-containing subunit [K03885; EC 1.6.5.9]
  CFK41_09850: cystathionine beta-lyase [K03889; EC 7.1.1.8]
  CFK41_09855: ubiquinol-cytochrome C reductase [K03890; EC 7.1.1.8]
  CFK41_09860: ubiquinol-cytochrome c reductase cytochrome b subunit [K03891; EC 7.1.1.8]
  CFK41_03000: cell division protein FtsI [K05364]
  CFK41_10520: D-alanyl-D-alanine carboxypeptidase [K07259; EC 3.4.16.4, 3.4.21.-]
  CFK41_06800: oligoribonuclease [K18479; EC 5.3.1.31]
  CFK41_09870: hypothetical protein [K27109; EC 7.1.1.9]

The pathway described above: Metabolic pathways - Brachybacterium ginsengisoli
KEGG pathway bgg01100

Modules complete in this genome
  Valine/isoleucine biosynthesis, pyruvate => valine / 2-oxobutanoate => isoleucine (M00019)
  Serine biosynthesis, glycerate-3P => serine (M00020)
  Cysteine biosynthesis, serine => cysteine (M00021)
  C10-C20 isoprenoid biosynthesis, bacteria (M00364)
  C10-C20 isoprenoid biosynthesis, archaea (M00365)
  Histidine biosynthesis, PRPP => histidine (M00026)
  Ornithine biosynthesis, glutamate => ornithine (M00028)
  De novo purine biosynthesis, PRPP + glutamine => IMP (M00048)
  Adenine ribonucleotide biosynthesis, IMP => ADP,ATP (M00049)
  Guanine ribonucleotide biosynthesis, IMP => GDP,GTP (M00050)
  Pyrimidine ribonucleotide biosynthesis, UMP => UDP/UTP,CDP/CTP (M00052)
  Ectoine biosynthesis, aspartate => ectoine (M00033)
  Deoxyribonucleotide biosynthesis, ADP/GDP/CDP/UDP => dATP/dGTP/dCTP/dUTP (M00053)
  beta-Oxidation, acyl-CoA synthesis (M00086)
  Glucuronate degradation, glucuronate => pyruvate + glyceraldehyde-3P (M00061)
  C1-unit interconversion, prokaryotes (M00140)
  Histidine degradation, histidine => N-formiminoglutamate => glutamate (M00045)
  Succinate dehydrogenase, prokaryotes (M00149)
  Citrate cycle, first carbon oxidation, oxaloacetate => 2-oxoglutarate (M00010)
  Citrate cycle, second carbon oxidation, 2-oxoglutarate => oxaloacetate (M00011)
  Glycolysis, core module involving three-carbon compounds (M00002)
  Pentose phosphate pathway (Pentose phosphate cycle) (M00004)
  PRPP biosynthesis, ribose-5P => PRPP (M00005)
  Pentose phosphate pathway, oxidative phase, glucose-6P => ribulose-5P (M00006)
  Glycolysis (Embden-Meyerhof pathway), glucose => pyruvate (M00001)
  NAD biosynthesis, aspartate => quinolinate => NAD (M00115)
  Pentose phosphate pathway, non-oxidative phase, fructose-6P => ribose-5P (M00007)
  Citrate cycle (TCA cycle, Krebs cycle) (M00009)
  Proline biosynthesis, glutamate => proline (M00015)
  Lysine biosynthesis, succinyl-DAP pathway, aspartate => lysine (M00016)
  Threonine biosynthesis, aspartate => homoserine => threonine (M00018)
  Coenzyme A biosynthesis, pantothenate => CoA (M00120)
  C5 isoprenoid biosynthesis, non-mevalonate pathway (M00096)
  Cytochrome bc1 complex respiratory unit (M00151)
  Cytochrome c oxidase, prokaryotes (M00155)
  UDP-Glc biosynthesis, Glc => UDP-Glc (M00549)
  Betaine biosynthesis, choline => betaine (M00555)
  Glycine cleavage system (M00621)
  Isoleucine biosynthesis, threonine => 2-oxobutanoate => isoleucine (M00570)
  F-type ATPase, prokaryotes and chloroplasts (M00157)
  Phosphate acetyltransferase-acetate kinase pathway, acetyl-CoA => acetate (M00579)
  Leucine biosynthesis, 2-oxoisovalerate => 2-oxoisocaproate (M00432)
  Pyruvate oxidation, pyruvate => acetyl-CoA (M00307)
  Arginine biosynthesis, ornithine => arginine (M00844)
  Lipoic acid biosynthesis, plants and bacteria, octanoyl-ACP => dihydrolipoyl-E2/H (M00881)
  Pyrimidine deoxyribonucleotide biosynthesis, UDP => dTTP (M00938)
  UDP-GlcNAc biosynthesis, prokaryotes, Fru-6P => UDP-GlcNAc (M00909)
  Pyridoxal phosphate biosynthesis, R5P + glyceraldehyde-3P + glutamine => pyridoxal-P (M00916)
  Thiamine salvage pathway, HMP/HET => TMP (M00899)
  UDP-MurNAc biosynthesis, Fru-6P => UDP-MurNAc (M00995)
  UDP-ManNAcA biosynthesis, UDP-GlcNAc => UDP-ManNAcA (M01014)
  UDP-Galf biosynthesis, UDP-Glc => UDP-Galf (M01004)
  Methylcitrate cycle (M00982)
  GDP-Man biosynthesis, Fru-6P => GDP-Man (M01000)

Related pathways
  Glycolysis / Gluconeogenesis; Citrate cycle (TCA cycle); Pentose phosphate pathway; Pentose and glucuronate interconversions; Fructose and mannose metabolism; Galactose metabolism; Ascorbate and aldarate metabolism; Fatty acid biosynthesis; Fatty acid degradation; Ubiquinone and other terpenoid-quinone biosynthesis; Oxidative phosphorylation; Arginine biosynthesis; Purine metabolism; Pyrimidine metabolism; Alanine, aspartate and glutamate metabolism; Glycine, serine and threonine metabolism; Monobactam biosynthesis; Cysteine and methionine metabolism; Valine, leucine and isoleucine degradation; Valine, leucine and isoleucine biosynthesis; Lysine biosynthesis; Lysine degradation; Penicillin and cephalosporin biosynthesis; Arginine and proline metabolism; Carbapenem biosynthesis; Histidine metabolism; Tyrosine metabolism; Phenylalanine metabolism; Chlorocyclohexane and chlorobenzene degradation; Benzoate degradation; Fluorobenzoate degradation; Tryptophan metabolism; Phenylalanine, tyrosine and tryptophan biosynthesis; Novobiocin biosynthesis; beta-Alanine metabolism; Taurine and hypotaurine metabolism; Selenocompound metabolism; Cyanoamino acid metabolism; D-Amino acid metabolism; Glutathione metabolism; Starch and sucrose metabolism; Other glycan degradation; Other types of O-glycan biosynthesis; Mannose type O-glycan biosynthesis; Amino sugar and nucleotide sugar metabolism; Streptomycin biosynthesis; O-Antigen nucleotide sugar biosynthesis; O-Antigen repeat unit biosynthesis; Exopolysaccharide biosynthesis; Peptidoglycan biosynthesis; Teichoic acid biosynthesis; Glycerolipid metabolism; Inositol phosphate metabolism; Glycerophospholipid metabolism; alpha-Linolenic acid metabolism; Sphingolipid metabolism; Pyruvate metabolism; Xylene degradation; Toluene degradation; Chloroalkane and chloroalkene degradation; Aminobenzoate degradation; Glyoxylate and dicarboxylate metabolism; Nitrotoluene degradation; Propanoate metabolism; Styrene degradation; Butanoate metabolism; C5-Branched dibasic acid metabolism; One carbon pool by folate; Methane metabolism; Carbon fixation by Calvin cycle; Other carbon fixation pathways; Thiamine metabolism; Riboflavin metabolism; Vitamin B6 metabolism; Nicotinate and nicotinamide metabolism; Pantothenate and CoA biosynthesis; Biotin metabolism; Lipoic acid metabolism; Folate biosynthesis; Porphyrin metabolism; Terpenoid backbone biosynthesis; Limonene degradation; Carotenoid biosynthesis; Nitrogen metabolism; Sulfur metabolism; Caprolactam degradation; Degradation of flavonoids; Biosynthesis of various antibiotics; Biosynthesis of various plant secondary metabolites; Biosynthesis of unsaturated fatty acids
